AGORA2 Cutibacterium acnes HL059PA2: Alanine and aspartate metabolism
Organism: Cutibacterium acnes HL059PA2
12 reactions and 14 genes.

1. L-alanine dehydrogenase, EC 1.4.1.1
   L-alanine + Water + Nicotinamide adenine dinucleotide => proton + Nicotinamide adenine dinucleotide - reduced + Ammonium + Pyruvate  (cytosol)
   Genes: 765092.3.2.peg

2. D-alanine aminotransferase
   L-glutamate + Pyruvate <=> 2-Oxoglutarate + D-alanine  (cytosol)

3. Aspartate Transaminase, EC 2.6.1.1
   2-Oxoglutarate + L-aspartate <=> L-glutamate + Oxaloacetate  (cytosol)
   Genes: 765092.3.1522.peg or 765092.3.1523.peg

4. D-alanine--D-alanine ligase (EC 6.3.2.4)
   2 D-alanine + ATP => ADP + D-Alanyl-D-alanine + proton + hydrogenphosphate  (cytosol)

5. Alanine Racemase, EC 5.1.1.1
   L-alanine <=> D-alanine  (cytosol)
   Genes: 765092.3.959.peg

6. N-Acetyl-L-Aspartate Amidohydrolase, EC 3.5.1.15
   N-acetyl-L-aspartate(2-) + Water => Acetate + L-aspartate  (cytosol)
   Genes: HMPREF9590_RS03480 or WP_002515543.1

7. Argininosuccinate Synthase, EC 6.3.4.5
   L-aspartate + ATP + L-citrulline => AMP + N(omega)-(L-Arginino)succinate + proton + Diphosphate  (cytosol)
   Genes: 765092.3.249_23.peg

8. Argininosuccinate Lyase, EC 4.3.2.1
   N(omega)-(L-Arginino)succinate <=> L-arginine + Fumarate  (cytosol)
   Genes: 765092.3.18_25.peg or 765092.3.2025_26.peg

9. Asparagine Synthase (Glutamine-Hydrolysing), EC 6.3.5.4
   L-aspartate + ATP + L-glutamine + Water => AMP + L-asparagine + L-glutamate + proton + Diphosphate  (cytosol)

10. L-Asparagine:hydroxylamine gamma-aspartyltransferase
   L-asparagine + proton + Hydroxylamine <=> L-Aspartylhydroxamate + Ammonium  (cytosol)
   Genes: WP_002516561.1 or WP_032496889.1

11. L-Asparagine Amidohydrolase / Cyanoamino Acid Metabolism / Nitrogen Metabolism Ec:3.5.1.1 Ec:3.5.1.38
   L-asparagine + Water => L-aspartate + Ammonium  (cytosol)
   Genes: 765092.3.518_16.peg

12. L-aspartase, EC 4.3.1.1
   L-aspartate => Fumarate + Ammonium  (cytosol)
   Genes: HMPREF9590_RS07425 or WP_074323587.1